# De Novo Triacylglycerol Biosynthesis TG(18:1(11Z)/20:2(11Z,14Z)/20:3(5Z,8Z,11Z)) (SMP0066254, PW067264)

Organism: Mus musculus
Category: Metabolic

## Reactions
1. NADH + Dihydroxyacetone phosphate + Hydrogen Ion => NAD + Glycerol 3-phosphate; catalysed by Glycerol-3-phosphate dehydrogenase [NAD(+)], cytoplasmic (Gpd1)
2. Glycerol 3-phosphate + cis-Vaccenoyl-CoA => Coenzyme A + LPA(18:1(11Z)/0:0); catalysed by Glycerol-3-phosphate acyltransferase 1, mitochondrial (Gpam)
3. Transport: LPA(18:1(11Z)/0:0) [Mitochondrial Outer Membrane] => LPA(18:1(11Z)/0:0) [Endoplasmic Reticulum Membrane]
4. Eicosadienoyl-CoA + LPA(18:1(11Z)/0:0) => Coenzyme A + PA(18:1(11Z)/20:2(11Z,14Z)); catalysed by 1-acyl-sn-glycerol-3-phosphate acyltransferase beta (Agpat2)
5. Water + PA(18:1(11Z)/20:2(11Z,14Z)) => DG(18:1(11Z)/20:2(11Z,14Z)/0:0) + Phosphate; catalysed by Phosphatidate phosphatase LPIN1 (Lpin1)
6. DG(18:1(11Z)/20:2(11Z,14Z)/0:0) + Meadoyl-CoA => Coenzyme A + TG(18:1(11Z)/20:2(11Z,14Z)/20:3(5Z,8Z,11Z)); catalysed by Diacylglycerol O-acyltransferase 1 (Dgat1)

## Linked pathways
Glycolysis via Dihydroxyacetone phosphate

## Proteins
Diacylglycerol O-acyltransferase 1 (Dgat1, Q9Z2A7); Glycerol-3-phosphate acyltransferase 1, mitochondrial (Gpam, Q61586); Phosphatidate phosphatase LPIN1 (Lpin1, Q91ZP3); 1-acyl-sn-glycerol-3-phosphate acyltransferase beta (Agpat2, Q8K3K7); Glycerol-3-phosphate dehydrogenase [NAD(+)], cytoplasmic (Gpd1, P13707)

## Metabolites
Coenzyme A; DG(18:1(11Z)/20:2(11Z,14Z)/0:0); Dihydroxyacetone phosphate; Eicosadienoyl-CoA; Glycerol 3-phosphate; Hydrogen Ion; LPA(18:1(11Z)/0:0); Meadoyl-CoA; NAD; NADH; PA(18:1(11Z)/20:2(11Z,14Z)); Phosphate; TG(18:1(11Z)/20:2(11Z,14Z)/20:3(5Z,8Z,11Z)); Water; cis-Vaccenoyl-CoA

## Summary
A triglyceride (TG, triacylglycerol, TAG, or triacylglyceride) is an ester derived from glycerol and three fatty acids. Triglycerides are the main constituents of body fat in humans and other animals, as well as vegetable fat. They are also present in the blood to enable the bidirectional transference of adipose fat and blood glucose from the liver, and are a major component of human skin oils (Wikipedia). De novo biosynthesis of triglycerides is also known as the phosphatidic acid pathway, and it is mainly associated with the liver and adipose tissue. All membrane-localized enzymes are coloured dark green in the image. First, dihydroxyacetone phosphate (or glycerone phosphate) from glycolysis is used by the cytosolic enzyme glycerol-3-phosphate dehydrogenase [NAD(+)] to synthesize sn-glycerol 3-phosphate. Second, the mitochondrial outer membrane enzyme glycerol-3-phosphate acyltransferase esterifies an acyl-group to the sn-1 position of sn-glycerol 3-phosphate to form 1-acyl-sn-glycerol 3-phosphate (lysophosphatidic acid or LPA). The next three steps are localized to the endoplasmic reticulum membrane. The enzyme 1-acyl-sn-glycerol-3-phosphate acyltransferase converts LPA into phosphatidic acid (1,2-diacyl-sn-glycerol 3-phosphate) by esterifying an acyl-group to the sn-2 position of the glycerol backbone. Next, magnesium-dependent phosphatidate phosphatase catalyzes the conversion of phosphatidic acid into diacylglycerol. Last, the enzyme diacylglycerol O-acyltransferase synthesizes triacylglycerol from diacylglycerol and a fatty acyl-CoA.